Oscillatoria-nigro-viridis (paromita98/RECONSTRUCTION-OF-GENOME-SCALE-METABOLIC-MODEL): methanogenesis from acetate
Organism: an organism or community that the file does not name
4 reactions and 1 gene.

1. acetyl-CoA:phosphate acetyltransferase (rxn00173_c0), EC 2.3.1.8
   Phosphate + Acetyl-CoA <-> CoA + Acetylphosphate  (cytosol)
   KEGG R00230; MetaNetX MNXR103319

2. ATP:acetate phosphotransferase (rxn00225_c0), EC 2.7.2.1
   ATP + Acetate <-> ADP + Acetylphosphate  (cytosol)
   Genes: NC_019729_1_6065971_6064787
   KEGG R00315; MetaNetX MNXR95269

3. carbon monoxide dehydrogenase/acetyl-CoA synthase (CODH/ACS) (rxn15962_c0), EC 1.2.7.4
   H+ + Acetyl-CoA + H4MPT -> CoA + CO + 5-Methyl-H4MPT  (cytosol) Closed in the default model.

4. carbon-monoxide,water:ferredoxin oxidoreductase (rxn07189_c0), EC 1.2.7.4
   H2O + CO + 2 Oxidizedferredoxin <-> 3 H+ + CO2 + 2 Reducedferredoxin  (cytosol)
   KEGG R07157; MetaNetX MNXR110856